Valine, leucine and isoleucine biosynthesis in Gardnerella vaginalis 1500E
Subsystem of 698957.3 (emmamglass/bacterialvaginosis_interactions), a genome-scale metabolic model of Gardnerella vaginalis 1500E. It holds 3 reactions and 3 genes.
The model file names no subsystems; reactions are grouped by the subsystem or pathway that their identifiers have in BiGG, VMH, KEGG or MetaCyc, so a group may be only a fragment of its pathway.
Identifiers like gva:HMPREF0424_1311 are KEGG genes, often of other species, which seem to stand in for this genome's matching genes.

reaction | equation | compartment | EC | gene rule | PMID
rxn29946_c: Valine--Pyruvate Aminotransferase | L-Valine + Pyruvate ⇌ 3-Methyl-2-oxobutanoate + L-Alanine | cytosol | 2.6.1.66 | gva:HMPREF0424_1311 or gva:HMPREF0424_0819 | -
rxn27667_c: Acetolactate Synthase | Pyruvate + H+ + 2-Oxobutyrate ⇌ CO2 + 2-Aceto-2-hydroxybutanoate | cytosol | 2.2.1.6 | gva:HMPREF0424_1043 | -
rxn30334_c: (S)-2-acetolactate pyruvate-lyase (carboxylating) | 2 Pyruvate + H+ → CO2 + (2S)-2-hydroxy-2-methyl-3-oxobutanoate | cytosol | 2.2.1.6, 4.1.3.18 | gva:HMPREF0424_1043 | -

Genes: gva:HMPREF0424_1311, gva:HMPREF0424_0819, gva:HMPREF0424_1043